One subsystem of Recon2.v04 (opencobra/cobratoolbox), a genome-scale metabolic model of Homo sapiens: 3 reactions and 9 genes.

reaction | equation | compartment | EC | gene rule | PMID
acyl-CoA dehydrogenase (butanoyl-CoA), mitochondrial | Flavin adenine dinucleotide oxidized + Butanoyl-CoA => crotonoyl-CoA(4-) + Flavin adenine dinucleotide reduced | mitochondrion | 1.3.99.2 | (ACAD10) or (ACADSB) or (ACADS) or (ACADM) or (ACAD11) or (ACAD8) or (ACAD9) | 2565344
3-hydroxybutyryl-CoA dehydratase, mitochondrial | Water + crotonoyl-CoA(4-) <=> (R)-3-hydroxybutanoyl-CoA(4-) | mitochondrion | 4.2.1.55 | ECHDC2 | 9073515
(R)-3-Hydroxybutanoate:NAD+ oxidoreductase | Nicotinamide adenine dinucleotide + (R)-3-hydroxybutyrate <=> proton + Nicotinamide adenine dinucleotide - reduced + acetoacetate | mitochondrion | 1.1.1.30 | (BDH1) or (BDH1) or (BDH1) | 1639787, 8679568

Subsystem: Butanoate metabolism